Pathway: Arachidonic acid metabolism - Oryza sativa japonica (Japanese rice) (RAPDB)
KEGG pathway dosa00590
Organism: Oryza sativa japonica (Japanese rice) (RAPDB) (Eukaryotes > Plants > Monocots > Grass family)
Derived from the reference map by orthology, which does not show that the pathway is active here.
Class: Metabolism > Lipid metabolism

Reactions:
Phosphatidylcholine <=> Arachidonate. Phosphatidylcholine + H2O <=> 1-Acyl-sn-glycero-3-phosphocholine + Arachidonate (R01317, EC 3.1.1.4). Catalysed by secretory phospholipase A2: Os03g0708000; TAG lipase / steryl ester hydrolase / phospholipase A2 / LPA acyltransferase: Os01g0762000, Os03g0810900.
Prostaglandin H2 <=> Prostaglandin E2 (R02265, EC 5.3.99.3). Catalysed by microsomal prostaglandin-E synthase 2: Os04g0244400.
Prostaglandin E2 => Prostaglandin F2alpha. Prostaglandin F2alpha + NADP+ <=> Prostaglandin E2 + NADPH + H+ (R02581, EC 1.1.1.184, 1.1.1.189). Catalysed by carbonyl reductase 1: (RAP-DB) Os01g0929500 (Os01g0929500), (RAP-DB) Os02g0607700 (Os02g0607700).
Leukotriene A4 => Leukotriene B4. Leukotriene A4 + H2O <=> Leukotriene B4 (R03057, EC 3.3.2.6). Catalysed by leukotriene-A4 hydrolase: Os03g0819100.
Leukotriene C4 => Leukotriene D4. Leukotriene C4 + H2O <=> Leukotriene D4 + L-Glutamate (R09875, EC 3.4.19.14). Catalysed by gamma-glutamyltranspeptidase / glutathione hydrolase / leukotriene-C4 hydrolase: Os01g0151400, (RAP-DB) Os01g0151500 (Os01g0151500).
